One subsystem of SRR9219816.asm1 (Gibbons-Lab/2021_microbiome_course_data), a genome-scale metabolic model of an organism or community that the file does not name: 15 reactions and 16 genes.
The model file names no subsystems; reactions are grouped by the subsystem or pathway that their identifiers have in BiGG, VMH, KEGG or MetaCyc, so a group may be only a fragment of its pathway.

1. N-acetylglucosamine kinase, EC 2.7.1.59
   N-Acetyl-D-glucosamine + ATP → N-Acetyl-D-glucosamine 6-phosphate + ADP + H+  (cytosol)
   Genes: k141_10_33 or k141_16_57

2. D-alanine-D-alanine dipeptidase, EC 3.4.13.22
   D-Alanyl-D-alanine + H2O → 2 D-Alanine  (cytosol)
   Genes: k141_15_133 or k141_28_195

3. Murein D,D-endopeptidase (murein5px4p) (periplasm)
   H2O + Two disacharide linked murein units, pentapeptide crosslinked tetrapeptide (A2pm->D-ala) (middle of chain) → Two linked disacharide pentapeptide and tetrapeptide murein units (uncrosslinked, middle of chain)  (periplasm)
   Genes: k141_24_109 or k141_28_195 or k141_28_8

4. Murein D,D-endopeptidase (murein4px4px4p) (periplasm)
   H2O + Three disacharide linked murein units (tetrapeptide crosslinked tetrapeptide (A2pm->D-ala) & tetrapeptide corsslinked tetrapeptide (A2pm->D-ala)) (middle of chain) → Three disacharide linked murein units (tetrapeptide crosslinked tetrapeptide (A2pm->D-ala), one uncrosslinked tetrapaptide) (middle of chain)  (periplasm)
   Genes: k141_24_109 or k141_28_195 or k141_28_8

5. Murein lytic transglycosylase (murein4px4p4p) (periplasm)
   Three disacharide linked murein units (tetrapeptide crosslinked tetrapeptide (A2pm->D-ala), one uncrosslinked tetrapaptide) (middle of chain) → N-Acetyl-D-glucosamine(anhydrous)N-Acetylmuramyl-tetrapeptide + Two disacharide linked murein units, tetrapeptide corsslinked tetrapeptide (A2pm->D-ala) (middle of chain)  (periplasm)
   Genes: k141_24_110

6. N-Acetyl-D-glucosamine(anhydrous)N-Acetylmuramyl-tetrapeptide L,D-carboxypeptidase (periplasmic)
   N-Acetyl-D-glucosamine(anhydrous)N-Acetylmuramyl-tetrapeptide + H2O → D-Alanine + N-Acetyl-D-glucosamine(anhydrous)N-Acetylmuramyl-tripeptide  (periplasm)
   Genes: k141_28_8

7. N-Acetyl-D-glucosamine(anhydrous)N-Acetylmuramyl-tripeptide amidase (periplasm)
   N-Acetyl-D-glucosamine(anhydrous)N-Acetylmuramyl-tripeptide + H2O → L-alanine-D-glutamate-meso-2,6-diaminoheptanedioate + N-Acetyl-D-glucosamine(anhydrous)N-Acetylmuramic acid  (periplasm)

8. Tripeptide (LalaDgluMdap) transport via ABC system (periplasm)
   L-alanine-D-glutamate-meso-2,6-diaminoheptanedioate [periplasm] + ATP [cytosol] + H2O [cytosol] → L-alanine-D-glutamate-meso-2,6-diaminoheptanedioate [cytosol] + ADP [cytosol] + H+ [cytosol] + Phosphate [cytosol]
   Genes: (k141_11_4 and k141_11_5 and k141_11_6 and k141_11_7) or (k141_11_2 and k141_11_4 and k141_11_5 and k141_11_6 and k141_11_7)

9. UDP-N-acetylmuramate:L-alanyl-gamma-D-glutamyl-meso-diaminopimelate ligase
   L-alanine-D-glutamate-meso-2,6-diaminoheptanedioate + ATP + UDP-N-acetylmuramate → ADP + H+ + Phosphate + UDP-N-acetylmuramoyl-L-alanyl-D-gamma-glutamyl-meso-2,6-diaminopimelate  (cytosol)
   Genes: k141_16_76

10. Murein D,D-endopeptidase (murein4px4p) (periplasm)
   H2O + Two disacharide linked murein units, tetrapeptide corsslinked tetrapeptide (A2pm->D-ala) (middle of chain) → Two linked disacharide tetrapeptide murein units (uncrosslinked, middle of chain)  (periplasm)
   Genes: k141_24_109 or k141_28_195 or k141_28_8

11. Murein lytic transglycosylase (murein4p4p) (periplasm)
   Two linked disacharide tetrapeptide murein units (uncrosslinked, middle of chain) → 2 N-Acetyl-D-glucosamine(anhydrous)N-Acetylmuramyl-tetrapeptide  (periplasm)
   Genes: k141_24_110

12. Murein L,D-endopeptidase (murein3px3p) (periplasm)
   H2O + Two disacharide linked murein units, tripeptide crosslinked tripeptide (A2pm->A2pm) (middle of chain) → Two linked disacharide tripeptide murein units (uncrosslinked, middle of chain)  (periplasm)
   Genes: k141_15_15 or k141_16_11 or k141_43_54

13. Murein lytic transglycosylase (murein3p3p) (periplasm)
   Two linked disacharide tripeptide murein units (uncrosslinked, middle of chain) → 2 N-Acetyl-D-glucosamine(anhydrous)N-Acetylmuramyl-tripeptide  (periplasm)
   Genes: k141_24_110

14. Murein L,D-endopeptidase (murein5px3p) (periplasm)
   H2O + Two disacharide linked murein units, pentapeptide corsslinked tripeptide (A2pm->A2pm) (middle of chain) → Two linked disacharide pentapeptide and tripeptide murein units (uncrosslinked, middle of chain)  (periplasm)
   Genes: k141_15_15 or k141_16_11 or k141_43_54

15. Murein lytic transglycosylase (murein4p3p) (periplasm)
   Two linked disacharide tetrapeptide and tripeptide murein units (uncrosslinked, middle of chain) → N-Acetyl-D-glucosamine(anhydrous)N-Acetylmuramyl-tripeptide + N-Acetyl-D-glucosamine(anhydrous)N-Acetylmuramyl-tetrapeptide  (periplasm)
   Genes: k141_24_110

Genes: k141_11_4, k141_11_5, k141_11_6, k141_11_7, k141_11_2, k141_10_33, k141_16_57, k141_28_8, k141_15_133, k141_28_195, k141_24_109, k141_15_15, k141_16_11, k141_43_54, k141_24_110, k141_16_76

Subsystem: Murein Recycling